Cysteine and methionine metabolism in Dietzia maris
Subsystem of 37915.26 (emmamglass/ProbioticsAndWomensHealth), a genome-scale metabolic model of Dietzia maris. It holds 22 reactions and 27 genes.
The model file names no subsystems; reactions are grouped by the subsystem or pathway that their identifiers have in BiGG, VMH, KEGG or MetaCyc, so a group may be only a fragment of its pathway.
Gene identifiers with a prefix, such as dit:C3V38_04755, appear to be sequence matches in KEGG and can belong to other species.

1. Serine Acetyltransferase (rxn27109_c), EC 2.3.1.30
   L-Serine + Acetyl-CoA <-> O-Acetyl-L-serine + CoA  (cytosol)
   Genes: dit:C3V38_04755 or mem:Memar_0453 or dlu:A6035_01420

2. Cysteine Synthase (rxn32343_c), EC 2.5.1.47, 2.5.1.65
   H2S + O-Acetyl-L-serine -> Acetate + L-Cysteine  (cytosol)
   Genes: dit:C3V38_07320

3. L-Cysteine Hydrogen-Sulfide-Lyase (Deaminating; Pyruvate-Forming) (rxn33352_c), EC 4.1.99.1, 4.4.1.1, 4.4.1.28
   L-Cysteine + H2O -> H2S + NH3 + Pyruvate + H+  (cytosol)
   Genes: dit:C3V38_09965

4. L-Cystine L-Cysteine-Lyase (Deaminating) (rxn01735_c), EC 4.4.1.1, 4.4.1.8
   L-Cystine + H2O <-> Thiocysteine + NH3 + Pyruvate  (cytosol)
   Genes: dit:C3V38_09965

5. 3-Mercaptopyruvate:cyanide sulfurtransferase (rxn02229_c), EC 2.8.1.2
   Mercaptopyruvate + Sulfite <-> Pyruvate + H2S2O3  (cytosol)
   Genes: bri:FDF13_08965 or dlu:A6035_14310 or rop:ROP_30000 or dpc:A6048_03710

6. O-Acetyl-L-Homoserine:Hydrogen Sulfide S-(3-Amino-3-Carboxypropyl)Transferase (rxn35281_c), EC 2.5.1.49, 4.2.99.10
   H2S + O-Acetyl-L-homoserine -> Acetate + Homocysteine  (cytosol)
   Genes: diz:CT688_04300 or mgy:MGMSRv2__0393

7. 5-Methyltetrahydropteroyltriglutamate---Homocysteine S-Methyltransferase (rxn35284_c), EC 2.1.1.14
   Homocysteine + 5-Methyltetrahydropteroyltri-L-glutamate -> Tetrahydropteroyltri-L-glutamate + L-Methionine  (cytosol)
   Genes: dit:C3V38_03290 or gry:D7I44_01340

8. Methionine Adenosyltransferase (rxn28979_c), EC 2.5.1.6
   H2O + ATP + L-Methionine -> Phosphate + PPi + S-Adenosyl-L-methionine + H+  (cytosol)
   Genes: dit:C3V38_14185

9. DNA (cytosine-5-)-methyltransferase (rxn35283_c), EC 2.1.1.37
   DNA cytosine + S-Adenosyl-L-methionine <-> DNA 5-methylcytosine + S-Adenosyl-homocysteine + H+  (cytosol)
   Genes: ank:AnaeK_3948 or sgq:SGLAD_v1c04160

10. S-Adenosyl-L-homocysteine homocysteinylribohydrolase (rxn00143_c), EC 3.2.2.9
   H2O + S-Adenosyl-homocysteine <-> S-Ribosylhomocysteine + Adenine  (cytosol)
   Genes: dlu:A6035_01290 or bagr:BA6348_10110

11. 5'-methylthioadenosine nucleosidase (rxn30734_c), EC 3.2.2.16, 3.2.2.9
   5-Methylthioadenosine + H2O <-> 5-Methylthio-D-ribose + Adenine  (cytosol)
   Genes: dlu:A6035_01290 or bagr:BA6348_10110

12. S-Methyl-5'-Thioadenosine:Phosphate S-Methyl-5-Thio-Alpha-D-Ribosyl-Transferase (rxn01022_c), EC 2.4.2.28
   methylthioribose-1-phosphate + Adenine -> Phosphate + 5-Methylthioadenosine  (cytosol)
   Genes: thep:DYI95_005460

13. ADENOSYLHOMOCYSTEINASE-RXN (rxn33400_c), EC 3.3.1.1
   H2O + S-Adenosyl-homocysteine <-> Homocysteine + Adenosine  (cytosol)
   Genes: dit:C3V38_10675

14. 5-Methyltetrahydrofolate:L-homocysteine S-methyltransferase (rxn35345_c), EC 2.1.1.13
   5-Methyltetrahydrofolate + Homocysteine <-> L-Methionine + Tetrahydrofolate  (cytosol)
   Genes: dlu:A6035_07780 or daa:AKL17_2636

15. CGT (rxn34671_c), EC 2.6.1.1, 2.6.1.3
   L-Glutamate + Mercaptopyruvate <-> 2-Oxoglutarate + L-Cysteine  (cytosol)
   Genes: pmut:DPM13_18890 or dde:Dde_3596

16. L-Cysteate:2-oxoglutarate aminotransferase (rxn33740_c), EC 2.6.1.1
   L-Cysteate + 2-Oxoglutarate <-> L-Glutamate + 3-Sulfopyruvate  (cytosol)
   Genes: pmut:DPM13_18890 or dde:Dde_3596

17. 3-Sulfino-L-Alanine:2-Oxoglutarate Aminotransferase (rxn33295_c), EC 2.6.1.1
   3-Sulfinoalanine + 2-Oxoglutarate <-> 3-Sulfinopyruvate + L-Glutamate  (cytosol)
   Genes: pmut:DPM13_18890 or dde:Dde_3596

18. (R)-2-hydroxyacid:NAD+ oxidoreductase (rxn04934_c), EC 1.1.1.272, 1.1.1.337
   (2R)-3-Sulfolactate + NAD <-> 3-Sulfopyruvate + NADH + H+  (cytosol)
   Genes: dlu:A6035_05630

19. Homoserine O-Succinyltransferase (rxn33981_c), EC 2.3.1.46
   L-Homoserine + Succinyl-CoA -> O-Succinyl-L-homoserine + CoA  (cytosol)
   Genes: dlu:A6035_04585

20. Acetyl-CoA:L-homoserine O-acetyltransferase (rxn01303_c), EC 2.3.1.31
   Acetyl-CoA + L-Homoserine -> O-Acetyl-L-homoserine + CoA  (cytosol)
   Genes: dlu:A6035_04585

21. Beta-cystathionase (rxn30634_c), EC 4.4.1.8
   (2R)-2-azaniumyl-4-{[(2R)-2-azaniumyl-2-carboxylatoethyl]sulfanyl}butanoate + H2O -> NH3 + Pyruvate + Homocysteine  (cytosol)
   Genes: dit:C3V38_09965

22. 3-Mercaptolactate:NAD+ oxidoreductase (rxn02228_c), EC 1.1.1.27
   3-Mercaptolactate + NAD <-> NADH + H+ + Mercaptopyruvate  (cytosol)
   Genes: dpc:A6048_04250